Peroxisome - Porphyromonas gingivalis W83
KEGG pathway pgi04146
Organism: Porphyromonas gingivalis W83 (Prokaryotes > Bacteria > Bacteroidota > Porphyromonas)
Derived from the reference map by orthology, which does not show that the pathway is active here.
Class: Cellular Processes > Transport and catabolism

Peroxisomes are essential organelles that play a key role in redox signalling and lipid homeostasis. They contribute to many crucial metabolic processes such as fatty acid oxidation, biosynthesis of ether lipids and free radical detoxification. The biogenesis of peroxisomes starts with the early peroxins PEX3, PEX16 and PEX19 and proceeds via several steps. The import of membrane proteins into peroxisomes needs PEX19 for recognition, targeting and insertion via docking at PEX3. Matrix proteins in the cytosol are recognized by peroxisomal targeting signals (PTS) and transported to the docking complex at the peroxisomal membrane. Peroxisomes' deficiencies lead to severe and often fatal inherited peroxisomal disorders (PD). PDs are usually classified in two groups. The first group is disorders of peroxisome biogenesis which include Zellweger syndrome, and the second group is single peroxisomal enzyme deficiencies.

Genes:
* PG_1145: long-chain-fatty-acid--CoA ligase, putative [K01897; EC 6.2.1.3]
* PG_1829: long-chain-fatty-acid--CoA ligase, putative [K01897; EC 6.2.1.3]
* sodB (PG_1545): superoxide dismutase, Fe-Mn [K04564; EC 1.15.1.1]
